# Terpenoid backbone biosynthesis - Salmonella enterica subsp. enterica serovar Cubana
KEGG pathway seec00900
Organism: Salmonella enterica subsp. enterica serovar Cubana (Prokaryotes > Bacteria > Enterobacteria > Salmonella)
Projected from a reference pathway through KEGG orthologs, so not all of it need apply to this organism.
Class: Metabolism > Metabolism of terpenoids and polyketides

Terpenoids, also known as isoprenoids, are a large class of natural products consisting of isoprene (C5) units. There are two biosynthetic pathways, the mevalonate pathway and the non-mevalonate pathway or the MEP/DOXP pathway, for the terpenoid building blocks: isopentenyl diphosphate (IPP) and dimethylallyl diphosphate (DMAPP). The action of prenyltransferases then generates higher-order building blocks: geranyl diphosphate (GPP), farsenyl diphosphate (FPP), and geranylgeranyl diphosphate (GGPP), which are the precursors of monoterpenoids (C10), sesquiterpenoids (C15), and diterpenoids (C20), respectively. Condensation of these building blocks gives rise to the precursors of sterols (C30) and carotenoids (C40). The MEP/DOXP pathway is absent in higher animals and fungi, but in green plants the MEP/DOXP and mevalonate pathways co-exist in separate cellular compartments. The MEP/DOXP pathway, operating in the plastids, is responsible for the formation of essential oil monoterpenes and linalyl acetate, some sesquiterpenes, diterpenes, and carotenoids and phytol. The mevalonate pathway, operating in the cytosol, gives rise to triterpenes, sterols, and most sesquiterpenes.

## C5 isoprenoid biosynthesis, non-mevalonate pathway (module M00096, complete in this genome)
(1) D-Glyceraldehyde 3-phosphate + Pyruvate <=> 1-Deoxy-D-xylulose 5-phosphate. Pyruvate + D-Glyceraldehyde 3-phosphate <=> 1-Deoxy-D-xylulose 5-phosphate + CO2 (R05636, EC 2.2.1.7). Catalysed by 1-deoxy-D-xylulose-5-phosphate synthase: CFSAN002050_08710.
(2) 1-Deoxy-D-xylulose 5-phosphate => 2-C-Methyl-D-erythritol 4-phosphate. 2-C-Methyl-D-erythritol 4-phosphate + NADP+ <=> 1-Deoxy-D-xylulose 5-phosphate + NADPH + H+ (R05688, EC 1.1.1.267). Catalysed by 1-deoxy-D-xylulose-5-phosphate reductoisomerase: CFSAN002050_07640.
(3) 2-C-Methyl-D-erythritol 4-phosphate => 4-(Cytidine 5'-diphospho)-2-C-methyl-D-erythritol. 2-C-Methyl-D-erythritol 4-phosphate + CTP <=> 4-(Cytidine 5'-diphospho)-2-C-methyl-D-erythritol + Diphosphate (R05633, EC 2.7.7.60). Catalysed by 2-C-methyl-D-erythritol 4-phosphate cytidylyltransferase: CFSAN002050_20965.
(4) 4-(Cytidine 5'-diphospho)-2-C-methyl-D-erythritol => 2-Phospho-4-(cytidine 5'-diphospho)-2-C-methyl-D-erythritol. 4-(Cytidine 5'-diphospho)-2-C-methyl-D-erythritol + ATP <=> 2-Phospho-4-(cytidine 5'-diphospho)-2-C-methyl-D-erythritol + ADP (R05634, EC 2.7.1.148). Catalysed by 4-diphosphocytidyl-2-C-methyl-D-erythritol kinase: CFSAN002050_15365.
(5) 2-Phospho-4-(cytidine 5'-diphospho)-2-C-methyl-D-erythritol => 2-C-Methyl-D-erythritol 2,4-cyclodiphosphate. 2-Phospho-4-(cytidine 5'-diphospho)-2-C-methyl-D-erythritol <=> 2-C-Methyl-D-erythritol 2,4-cyclodiphosphate + CMP (R05637, EC 4.6.1.12). Catalysed by 2-C-methyl-D-erythritol 2,4-cyclodiphosphate synthase: ispF (CFSAN002050_20960).
(6) 2-C-Methyl-D-erythritol 2,4-cyclodiphosphate => 1-Hydroxy-2-methyl-2-butenyl 4-diphosphate. 2-C-Methyl-D-erythritol 2,4-cyclodiphosphate + 2 Reduced ferredoxin <=> 1-Hydroxy-2-methyl-2-butenyl 4-diphosphate + H2O + 2 Oxidized ferredoxin (R08689, EC 1.17.7.1). Catalysed by (E)-4-hydroxy-3-methylbut-2-enyl-diphosphate synthase: CFSAN002050_19565. Alternatively: 1-Hydroxy-2-methyl-2-butenyl 4-diphosphate + H2O + Oxidized flavodoxin <=> 2-C-Methyl-D-erythritol 2,4-cyclodiphosphate + Reduced flavodoxin (R10859, EC 1.17.7.3). Catalysed by (E)-4-hydroxy-3-methylbut-2-enyl-diphosphate synthase: CFSAN002050_19565.
(7) 1-Hydroxy-2-methyl-2-butenyl 4-diphosphate => Isopentenyl diphosphate. 1-Hydroxy-2-methyl-2-butenyl 4-diphosphate + 2 Reduced ferredoxin + 2 H+ <=> Isopentenyl diphosphate + 2 Oxidized ferredoxin + H2O (R05884, EC 1.17.7.4). Catalysed by 4-hydroxy-3-methylbut-2-en-1-yl diphosphate reductase: ispH (CFSAN002050_06700).
(8) Isopentenyl diphosphate <=> Dimethylallyl diphosphate (R01123, EC 5.3.3.2). Catalysed by isopentenyl-diphosphate Delta-isomerase: CFSAN002050_21545.

## C10-C20 isoprenoid biosynthesis, bacteria (module M00364, complete in this genome)
(1) Dimethylallyl diphosphate + Isopentenyl diphosphate => Geranyl diphosphate. Dimethylallyl diphosphate + Isopentenyl diphosphate <=> Diphosphate + Geranyl diphosphate (R01658, EC 2.5.1.1). Catalysed by farnesyl diphosphate synthase: CFSAN002050_08715.
(2) Geranyl diphosphate + Isopentenyl diphosphate => trans,trans-Farnesyl diphosphate. Geranyl diphosphate + Isopentenyl diphosphate <=> Diphosphate + trans,trans-Farnesyl diphosphate (R02003, EC 2.5.1.10). Catalysed by farnesyl diphosphate synthase: CFSAN002050_08715.
(3) trans,trans-Farnesyl diphosphate + Isopentenyl diphosphate => Geranylgeranyl diphosphate. Reaction R02061. No gene is listed for this step.

## Further reactions
  Acetyl-CoA <=> Acetoacetyl-CoA. 2 Acetyl-CoA <=> CoA + Acetoacetyl-CoA (R00238, EC 2.3.1.9). Catalysed by acetyl-CoA C-acetyltransferase: CFSAN002050_21450.
  trans-Anhydromevalonate 5-phosphate => Isopentenyl phosphate. trans-Anhydromevalonate 5-phosphate <=> Isopentenyl phosphate + CO2 (R12895, EC 4.1.1.126). Catalysed by flavin prenyltransferase: CFSAN002050_18710, CFSAN002050_20920.
  1-Hydroxy-2-methyl-2-butenyl 4-diphosphate => Dimethylallyl diphosphate. Dimethylallyl diphosphate + 2 Oxidized ferredoxin + H2O <=> 1-Hydroxy-2-methyl-2-butenyl 4-diphosphate + 2 Reduced ferredoxin + 2 H+ (R08210, EC 1.17.7.4). Catalysed by 4-hydroxy-3-methylbut-2-en-1-yl diphosphate reductase: ispH.
  trans,trans-Farnesyl diphosphate => di-trans,poly-cis-Undecaprenyl diphosphate. trans,trans-Farnesyl diphosphate + 8 Isopentenyl diphosphate <=> di-trans,poly-cis-Undecaprenyl diphosphate + 8 Diphosphate (R06447, EC 2.5.1.31). Catalysed by undecaprenyl diphosphate synthase: CFSAN002050_07645.
  trans,trans-Farnesyl diphosphate => all-trans-Octaprenyl diphosphate. trans,trans-Farnesyl diphosphate + 5 Isopentenyl diphosphate <=> all-trans-Octaprenyl diphosphate + 5 Diphosphate (R09248, EC 2.5.1.90). Catalysed by octaprenyl-diphosphate synthase: CFSAN002050_23495.

## Compounds on the reference map, across all species
Pyruvate; Acetyl-CoA; D-Glyceraldehyde 3-phosphate; Isopentenyl diphosphate; Dimethylallyl diphosphate; Acetoacetyl-CoA; Geranyl diphosphate; Geranylgeranyl diphosphate; (S)-3-Hydroxy-3-methylglutaryl-CoA; (R)-Mevalonate; trans,trans-Farnesyl diphosphate; (R)-5-Phosphomevalonate; (2E,6E)-Farnesol; (R)-5-Diphosphomevalonate; all-trans-Hexaprenyl diphosphate; cis-1,4-Polyisoprene; 2-trans,6-trans-Farnesal; all-trans-Nonaprenyl diphosphate; all-trans-Octaprenyl diphosphate; all-trans-Heptaprenyl diphosphate; all-trans-Pentaprenyl diphosphate; Protein C-terminal S-farnesyl-L-cysteine; di-trans,poly-cis-Undecaprenyl diphosphate; Protein C-terminal S-farnesyl-L-cysteine methyl ester; Phytyl diphosphate; ditrans,polycis-Polyprenyl diphosphate; Polyprenol; 2-C-Methyl-D-erythritol 4-phosphate; 4-(Cytidine 5'-diphospho)-2-C-methyl-D-erythritol; 2-Phospho-4-(cytidine 5'-diphospho)-2-C-methyl-D-erythritol; 1-Deoxy-D-xylulose 5-phosphate; 2-C-Methyl-D-erythritol 2,4-cyclodiphosphate; 1-Hydroxy-2-methyl-2-butenyl 4-diphosphate; Isoprene; 2-cis,6-trans-Farnesyl diphosphate; all-trans-Decaprenyl diphosphate; trans,octacis-Decaprenyl diphosphate; Farnesylcysteine; 2-cis,6-cis-Farnesyl diphosphate; tritrans,heptacis-Undecaprenyl diphosphate; trans,polycis-Polyprenyl diphosphate; S-Farnesyl protein; trans,trans-Farnesyl phosphate; Isopentenyl phosphate; (R)-Mevalonate 3-phosphate; (R)-Mevalonate 3,5-bisphosphate; trans-Anhydromevalonate 5-phosphate

## Modules complete in this genome
  C10-C20 isoprenoid biosynthesis, bacteria (M00364)
  C5 isoprenoid biosynthesis, non-mevalonate pathway (M00096)

## Related pathways
  Glycolysis / Gluconeogenesis; Ubiquinone and other terpenoid-quinone biosynthesis; Cysteine and methionine metabolism
